Path2Models BMID000000141530: Glycine, serine and threonine metabolism
Organism: Arthrobacter chlorophenolicus (strain A6 / ATCC 700700 / DSM 12829 / JCM 12360)
38 reactions and 101 genes.
The model assigns no subsystems; reactions are grouped by the KEGG pathway of their KEGG reaction, so a group may be only a fragment of its pathway. Arrows are two-way because the pipeline did not curate directions.

1. L-serine hydro-lyase (adding homocysteine; L-cystathionine-forming) (MNXR1363_i), EC 4.2.1.22
   H2O + L-cystathionine dizwitterion <=> homocysteine zwitterion + L-serine  (intracellular)
   Genes: Achl_2762 or MetaCyc_GH1A_2239_MONOMER or MetaCyc_GH1A_2818_MONOMER
   KEGG R01290

2. Trimethylaminoacetate:L-homosysteine S-methyltransferase (MNXR949_i), EC 2.1.1.5
   homocysteine zwitterion + betaine <=> N,N-dimethylglycine zwitterion + L-methionine zwitterion  (intracellular)
   Genes: Achl_1146 or Achl_1726 or Achl_3349
   KEGG R02821

3. O-phospho-L-serine phosphohydrolase (MNXR4486_i), EC 3.1.3.2, 3.1.3.26, 3.1.3.3, 3.1.3.8
   H2O + O-phospho-L-serine <=> L-serine + phosphate  (intracellular)
   Genes: Achl_1874 or MetaCyc_GH1A_1911_MONOMER
   KEGG R00582

4. 5,10-Methylenetetrahydrofolate:glycine hydroxymethyltransferase (MNXR2619_i), EC 2.1.2.1
   (6R)-5,10-methylenetetrahydrofolate + H2O + glycine <=> L-serine + (6S)-5,6,7,8-tetrahydrofolate  (intracellular)
   Genes: Achl_0535 or Achl_1189 or Achl_3596 or Achl_0537 or Achl_0882 or MetaCyc_GH1A_539_MONOMER or MetaCyc_GH1A_1211_MONOMER or MetaCyc_GH1A_3654_MONOMER
   KEGG R00945

5. L-serine ammonia-lyase (MNXR4812_i), EC 4.2.1.13, 4.3.1.15, 4.3.1.17, 4.3.1.19
   NH4(+) + pyruvate <=> L-serine  (intracellular)
   Genes: Achl_0534 or Achl_0883 or Achl_3591 or Achl_1237 or Achl_3420 or MetaCyc_GH1A_538_MONOMER or MetaCyc_GH1A_901_MONOMER or MetaCyc_GH1A_3649_MONOMER
   KEGG R00220

6. L-serine hydro-lyase [adding 1-C-(indol-3-yl)glycerol 3-phosphate; L-tryptophan and glyceraldehyde-3-phosphate-forming] (MNXR5139_i), EC 4.2.1.20
   H2O + D-glyceraldehyde 3-phosphate + L-tryptophan zwitterion <=> L-serine + (1S,2R)-1-C-(indol-3-yl)glycerol 3-phosphate(2-)  (intracellular)
   Genes: Achl_0140 or Achl_1683 or Achl_1684 or MetaCyc_GH1A_1719_MONOMER or MetaCyc_GH1A_143_MONOMER or MetaCyc_GH1A_1720_MONOMER
   KEGG R02722

7. L-serine hydro-lyase (adding hydrogen sulfide, L-cysteine-forming) (MNXR35532_i), EC 4.2.1.22, 4.4.1.1
   H2O + L-cysteine zwitterion <=> H(+) + L-serine + hydrogen sulfide  (intracellular)
   Genes: Achl_2762
   KEGG R00891

8. L-Serine:glyoxylate aminotransferase (MNXR5465_i), EC 2.6.1.45
   L-serine + glyoxylate <=> glycine + 3-hydroxypyruvate  (intracellular)
   Genes: Achl_0535 or Achl_1189 or Achl_3596
   KEGG R00588

9. L-Allothreonine acetaldehyde-lyase (MNXR5056_i), EC 4.1.2.48, 4.1.2.49, 4.1.2.5
   glycine + acetaldehyde <=> L-allothreonine zwitterion  (intracellular)
   Genes: Achl_1651
   KEGG R06171

10. sarcosine:oxygen oxidoreductase (demethylating) (MNXR4772_i), EC 1.5.3.1
   H2O + sarcosine + dioxygen <=> hydrogen peroxide + glycine + formaldehyde  (intracellular)
   Genes: Achl_3521 or Achl_3592 or Achl_3593 or Achl_3594 or Achl_3595 or Achl_3678 or MetaCyc_GH1A_3651_MONOMER or MetaCyc_GH1A_3652_MONOMER or MetaCyc_GH1A_3653_MONOMER or MetaCyc_GH1A_3579_MONOMER or MetaCyc_GH1A_3650_MONOMER or MetaCyc_GH1A_3737_MONOMER
   KEGG R00610

11. sarcosine:electron-transfer flavoprotein oxidoreductase (demethylating) (MNXR59169_i), EC 1.5.8.3
   H2O + Electron-transferring flavoprotein + sarcosine <=> a reduced electron-transfer flavoprotein + glycine + formaldehyde  (intracellular)
   Genes: Achl_3521 or Achl_3592 or Achl_3593 or Achl_3594 or Achl_3595 or Achl_3678
   KEGG R00611

12. L-threonine acetaldehyde-lyase (glycine-forming) (MNXR5055_i), EC 4.1.2.48, 4.1.2.5
   glycine + acetaldehyde <=> L-threonine zwitterion  (intracellular)
   Genes: Achl_1651 or MetaCyc_GH1A_1681_MONOMER
   KEGG R00751

13. L-threonine ammonia-lyase (2-oxobutanoate-forming) (MNXR5058_i), EC 4.3.1.19
   NH4(+) + 2-oxobutanoate <=> L-threonine zwitterion  (intracellular)
   Genes: Achl_1237 or Achl_3420 or MetaCyc_GH1A_1260_MONOMER or MetaCyc_GH1A_3478_MONOMER
   KEGG R00996

14. O-phospho-L-homoserine phosphate-lyase (adding water;L-threonine-forming) (MNXR5064_i), EC 4.2.3.1, 4.2.99.2
   O-phosphonato-L-homoserine(2-) + H2O <=> L-threonine zwitterion + phosphate  (intracellular)
   Genes: Achl_2355 or MetaCyc_GH1A_2404_MONOMER
   KEGG R01466

15. L-threonine:NAD+ oxidoreductase (MNXR5057_i), EC 1.1.1.103
   2 H(+) + NADH(2-) + L-2-amino-3-oxobutanoate <=> L-threonine zwitterion + NAD(+)  (intracellular)
   Genes: Achl_1353 or Achl_1737 or MetaCyc_GH1A_1377_MONOMER
   KEGG R01465

16. p-cumic alcohol:NAD+ oxidoreductase (MNXR946_i), EC 1.2.1.3, 1.2.1.8
   H2O + betaine aldehyde + NAD(+) <=> 2 H(+) + NADH(2-) + betaine  (intracellular)
   Genes: Achl_3495 or Achl_3686
   KEGG R02565

17. p-Cumic alcohol:NADP+ oxidoreductase (MNXR947_i), EC 1.2.1.8
   H2O + betaine aldehyde + NADP(+) <=> 2 H(+) + betaine + NADPH  (intracellular)
   Genes: Achl_3495 or Achl_3686
   KEGG R02566

18. 3-Phospho-D-glycerate:NAD+ 2-oxidoreductase (MNXR4184_i), EC 1.1.1.95
   H(+) + NADH(2-) + 3-phospho-hydroxypyruvate <=> 3-phospho-D-glycerate + NAD(+)  (intracellular)
   Genes: Achl_0132 or Achl_2276 or MetaCyc_GH1A_2323_MONOMER
   KEGG R01513

19. 2-Phospho-D-glycerate 2,3-phosphomutase (MNXR4195_i), EC 5.4.2.1, 5.4.2.4
   3-phospho-D-glycerate <=> 2-phospho-D-glycerate  (intracellular)
   Genes: Achl_0300 or Achl_0847 or Achl_1051 or Achl_3827 or Achl_3923 or MetaCyc_GH1A_303_MONOMER or MetaCyc_GH1A_1070_MONOMER or MetaCyc_GH1A_2139_MONOMER or MetaCyc_GH1A_3093_MONOMER or MetaCyc_GH1A_3149_MONOMER or MetaCyc_GH1A_3892_MONOMER or MetaCyc_GH1A_3988_MONOMER or MetaCyc_GH1A_861_MONOMER
   KEGG R01518

20. ATP:(R)-glycerate 2-phosphotransferase (MNXR2757_i), EC 2.7.1.165, 2.7.1.31
   H(+) + 2-phospho-D-glycerate + ADP <=> D-glycerate + ATP  (intracellular)
   Genes: MetaCyc_GH1A_242_MONOMER
   KEGG R08572

21. ATP:(R)-glycerate 3-phosphotransferase (MNXR2756_i), EC 2.7.1.31
   H(+) + 3-phospho-D-glycerate + ADP <=> D-glycerate + ATP  (intracellular)
   Genes: Achl_0194 or Achl_0239 or Achl_0440 or Achl_3439 or MetaCyc_GH1A_197_MONOMER or MetaCyc_GH1A_242_MONOMER or MetaCyc_GH1A_444_MONOMER or MetaCyc_GH1A_3497_MONOMER
   KEGG R01514

22. D-Glycerate:NAD+ 2-oxidoreductase (MNXR2769_i), EC 1.1.1.26, 1.1.1.29, 1.1.1.79, 1.1.1.81
   H(+) + NADH(2-) + 3-hydroxypyruvate <=> D-glycerate + NAD(+)  (intracellular)
   Genes: Achl_0089 or Achl_0193
   KEGG R01388

23. D-Glycerate:NADP+ 2-oxidoreductase (MNXR3016_i), EC 1.1.1.79, 1.1.1.81, 1.1.1.92
   H(+) + 3-hydroxypyruvate + NADPH <=> D-glycerate + NADP(+)  (intracellular)
   Genes: Achl_0089 or Achl_0193
   KEGG R01392

24. L-Aspartate-4-semialdehyde:NADP+ oxidoreductase (phosphorylating) (MNXR832_i), EC 1.2.1.11
   H(+) + 4-phosphonato-L-aspartic acid(2-) + NADPH <=> L-aspartate 4-semialdehyde + NADP(+) + phosphate  (intracellular)
   Genes: Achl_2733 or MetaCyc_GH1A_2787_MONOMER
   KEGG R02291

25. L-Homoserine:NAD+ oxidoreductase (MNXR3044_i), EC 1.1.1.3
   H(+) + NADH(2-) + L-aspartate 4-semialdehyde <=> L-homoserine zwitterion + NAD(+)  (intracellular)
   Genes: Achl_2356
   KEGG R01773

26. ATP:L-homoserine O-phosphotransferase (MNXR3047_i), EC 2.7.1.39
   H(+) + O-phosphonato-L-homoserine(2-) + ADP <=> ATP + L-homoserine zwitterion  (intracellular)
   Genes: Achl_2354 or MetaCyc_GH1A_2403_MONOMER
   KEGG R01771

27. L-homoserine:NADP+ oxidoreductase (MNXR3045_i), EC 1.1.1.3
   H(+) + L-aspartate 4-semialdehyde + NADPH <=> L-homoserine zwitterion + NADP(+)  (intracellular)
   Genes: Achl_2356 or MetaCyc_GH1A_2405_MONOMER
   KEGG R01775

28. dihydrolipoylprotein:NAD+ oxidoreductase (MNXR2572_i), EC 1.8.1.4
   H(+) + NADH(2-) + lipoylprotein <=> dihydrolipoylprotein + NAD(+)  (intracellular)
   Genes: Achl_0813 or Achl_1309 or Achl_1606
   KEGG R03815

29. S-aminomethyldihydrolipoylprotein:(6S)-tetrahydrofolate aminomethyltransferase (ammonia-forming) (MNXR55550_i), EC 2.1.2.10
   NH4(+) + dihydrolipoylprotein + (6R)-5,10-methylenetetrahydrofolate <=> (6S)-5,6,7,8-tetrahydrofolate + S(8)-aminomethyldihydrolipoylprotein  (intracellular)
   Genes: Achl_0537 or Achl_0882 or Achl_0535 or Achl_1189 or Achl_3596
   KEGG R04125

30. glycine:lipoylprotein oxidoreductase (decarboxylating and acceptor-aminomethylating) (MNXR55549_i), EC 1.4.4.2
   CO(2) + S(8)-aminomethyldihydrolipoylprotein <=> glycine + lipoylprotein  (intracellular)
   Genes: Achl_0538 or Achl_0881
   KEGG R03425

31. Acetyl-CoA:glycine C-acetyltransferase (MNXR2743_i), EC 2.3.1.29, 2.3.1.37
   H(+) + CoA + L-2-amino-3-oxobutanoate <=> acetyl-CoA(4-) + glycine  (intracellular)
   Genes: Achl_1354 or MetaCyc_GH1A_1378_MONOMER
   KEGG R00371

32. glycine:oxygen oxidoreductase (deaminating) (MNXR2774_i), EC 1.4.3.19, 1.4.3.3
   H2O + glycine + dioxygen <=> NH4(+) + hydrogen peroxide + glyoxylate  (intracellular)
   Genes: MetaCyc_GH1A_2554_MONOMER
   KEGG R00366

33. aminoacetone:oxygen oxidoreductase(deaminating) (MNXR314_i), EC 1.4.3.21, 1.4.3.4
   NH4(+) + hydrogen peroxide + methylglyoxal <=> ammonioacetone + H2O + dioxygen  (intracellular)
   Genes: Achl_3572 or MetaCyc_GH1A_3630_MONOMER
   KEGG R02529

34. L-cystathionine cysteine-lyase (deaminating; 2-oxobutanoate-forming) (MNXR1358_i), EC 4.4.1.1
   H2O + L-cystathionine dizwitterion <=> NH4(+) + 2-oxobutanoate + L-cysteine zwitterion  (intracellular)
   Genes: MetaCyc_GH1A_2239_MONOMER
   KEGG R01001

35. ATP:L-aspartate 4-phosphotransferase (MNXR861_i), EC 2.7.2.4
   ATP + L-aspartate(1-) <=> 4-phosphonato-L-aspartic acid(2-) + ADP  (intracellular)
   Genes: Achl_0689 or MetaCyc_GH1A_696_MONOMER
   KEGG R00480

36. 3-Phosphoserine:2-oxoglutarate aminotransferase (MNXR32268_i), EC 2.6.1.52
   2-oxoglutarate + O-phospho-L-serine <=> 3-phospho-hydroxypyruvate + L-glutamate  (intracellular)
   Genes: Achl_0910 or MetaCyc_GH1A_928_MONOMER
   KEGG R04173

37. Creatine amidinohydrolase (MNXR7024_i), EC 3.5.3.3
   H2O + creatine zwitterion <=> urea + sarcosine  (intracellular)
   Genes: Achl_3303
   KEGG R01566

38. L-2,4-diaminobutanoate carboxy-lyase (MNXR8729_i), EC 4.1.1.86
   H(+) + L-2,4-diazaniumylbutyrate <=> CO(2) + propane-1,3-diamine  (intracellular)
   Genes: Achl_0512
   KEGG R07650

Genes: Achl_0300, Achl_0847, Achl_1051, Achl_3827, Achl_3923, MetaCyc_GH1A_303_MONOMER, MetaCyc_GH1A_1070_MONOMER, MetaCyc_GH1A_2139_MONOMER, MetaCyc_GH1A_3093_MONOMER, MetaCyc_GH1A_3149_MONOMER, MetaCyc_GH1A_3892_MONOMER, MetaCyc_GH1A_3988_MONOMER, MetaCyc_GH1A_861_MONOMER, Achl_3495, Achl_3686, Achl_0194, Achl_0239, Achl_0440, Achl_3439, MetaCyc_GH1A_197_MONOMER, MetaCyc_GH1A_242_MONOMER, MetaCyc_GH1A_444_MONOMER, MetaCyc_GH1A_3497_MONOMER, Achl_0132, Achl_2276, MetaCyc_GH1A_2323_MONOMER, Achl_2762, MetaCyc_GH1A_2239_MONOMER, MetaCyc_GH1A_2818_MONOMER, Achl_1651, Achl_0689, MetaCyc_GH1A_696_MONOMER, Achl_0910, MetaCyc_GH1A_928_MONOMER, Achl_3521, Achl_3592, Achl_3593, Achl_3594, Achl_3595, Achl_3678, MetaCyc_GH1A_3651_MONOMER, MetaCyc_GH1A_3652_MONOMER, MetaCyc_GH1A_3653_MONOMER, MetaCyc_GH1A_3579_MONOMER, MetaCyc_GH1A_3650_MONOMER, MetaCyc_GH1A_3737_MONOMER, Achl_1874, MetaCyc_GH1A_1911_MONOMER, Achl_0535, Achl_1189, Achl_3596, Achl_0537, Achl_0882, MetaCyc_GH1A_539_MONOMER, MetaCyc_GH1A_1211_MONOMER, MetaCyc_GH1A_3654_MONOMER, Achl_1237, Achl_3420, MetaCyc_GH1A_1260_MONOMER, MetaCyc_GH1A_3478_MONOMER, MetaCyc_GH1A_1681_MONOMER, Achl_2355, MetaCyc_GH1A_2404_MONOMER, Achl_1353, Achl_1737, MetaCyc_GH1A_1377_MONOMER, Achl_1354, MetaCyc_GH1A_1378_MONOMER, Achl_2733, MetaCyc_GH1A_2787_MONOMER, Achl_0534, Achl_0883, Achl_3591, MetaCyc_GH1A_538_MONOMER, MetaCyc_GH1A_901_MONOMER, MetaCyc_GH1A_3649_MONOMER, Achl_2354, MetaCyc_GH1A_2403_MONOMER, Achl_0538, Achl_0881, Achl_2356, MetaCyc_GH1A_2405_MONOMER, Achl_3572, MetaCyc_GH1A_3630_MONOMER, Achl_0813, Achl_1309, Achl_1606, Achl_3303, Achl_0140, Achl_1683, Achl_1684, MetaCyc_GH1A_1719_MONOMER, MetaCyc_GH1A_143_MONOMER, MetaCyc_GH1A_1720_MONOMER, Achl_0512, Achl_0089, Achl_0193, Achl_1146, Achl_1726, Achl_3349, MetaCyc_GH1A_2554_MONOMER